One subsystem of AGORA2 Lactobacillus paracasei 32G, a genome-scale metabolic model of Lactobacillus paracasei 32G, version 2.01: 5 reactions and 12 genes.
Reactions are grouped by the subsystem they have in other AGORA2 strains.

reaction | equation | compartment | EC | gene rule | PMID
3, 4-Dihydroxyphenylethyleneglycol:NAD+ Oxidoreductase | 3,4-Dihydroxymandelaldehyde + H+ + NADH <=> 3,4-Dihydroxyphenylethyleneglycol + NAD+ | cytoplasm | 1.1.1.1 | WP_003574031.1 or WP_003576777.1 or LCA32G_RS04085 or WP_003576741.1 | -
3-Maleylpyruvate cis-trans-isomerase | Maleylpyruvate <=> 3-Fumarylpyruvate | cytoplasm | - | WP_003567120.1 | -
prephenate dehydrogenase | NAD+ + Prephenate => 3-(4-hydroxyphenyl)pyruvate + CO2 + NADH | cytoplasm | 1.3.1.12 | - | -
Tyrosine Transaminase | 2-Oxoglutarate + L-tyrosine <=> 3-(4-hydroxyphenyl)pyruvate + L-glutamate | cytoplasm | 2.6.1.1, 2.6.1.5, 2.6.1.57, 2.6.1.9 | 1051652.3.1634_20.peg or 1051652.3.1704_21.peg or 1051652.3.2370_18.peg or 1051652.3.411_21.peg or 1051652.3.943_18.peg | -
ATP:[protein]-L-tyrosine O-phosphotransferase (receptor-type) | ATP + H+ + Protein tyrosine <=> Protein Tyrosine Phosphate + ADP | cytoplasm | - | WP_032764401.1 or LCA32G_RS07540 | -

Subsystem: Tyrosine metabolism